BiGGr 562_19211: Oxidative Phosphorylation
Organism: Escherichia coli (genome 562.19211)
49 reactions and 94 genes.
The model file names no subsystems; reactions are grouped by the subsystem or pathway that their identifiers have in BiGG, VMH, KEGG or MetaCyc, so a group may be only a fragment of its pathway.

1. glycerol-3-phosphate dehydrogenase (ubiquinone-8) (G3PD5)
   sn-glycerol 3-phosphate(2-) + ubiquinone-8 → glycerone phosphate(2-) + ubiquinol-8  (cytosol)
   Genes: (DFKJHPJM_01473 and DFKJHPJM_01474 and DFKJHPJM_01475) or DFKJHPJM_00320

2. gamma-butyrobetainyl-CoA: carnitine CoA transferase (CRNBTCT), EC 2.8.3.21
   gamma-butyrobetainyl-CoA(3-) + (R)-carnitine ⇌ (R)-carnitinyl-CoA(3-) + 4-(trimethylammonio)butanoate  (cytosol)
   Genes: DFKJHPJM_03718

3. crotonobetainyl-CoA: carnitine CoA transferase (CRNCBCT), EC 2.8.3.21
   (R)-carnitine + (E)-4-(trimethylammonio)but-2-enoyl-CoA(3-) ⇌ (R)-carnitinyl-CoA(3-) + (E)-4-(trimethylammonio)but-2-enoate  (cytosol)
   Genes: DFKJHPJM_03718

4. Carnityl-CoA dehydratse (CRNCDH), EC 4.2.1.149
   (R)-carnitinyl-CoA(3-) ⇌ (E)-4-(trimethylammonio)but-2-enoyl-CoA(3-) + H2O  (cytosol)
   Genes: DFKJHPJM_03720

5. carnitine-CoA racemase (CRNCAR), EC 5.1.1
   (R)-carnitinyl-CoA(3-) ⇌ (S)-carnitinyl-CoA(3-)  (cytosol)
   Genes: DFKJHPJM_03720

6. Crotonobetaine-CoA Ligase (CTBTCAL2)
   ATP(4-) + coenzyme A(4-) + (E)-4-(trimethylammonio)but-2-enoate → ADP(3-) + (E)-4-(trimethylammonio)but-2-enoyl-CoA(3-) + phosphate  (cytosol)
   Genes: DFKJHPJM_03719

7. ATP synthase (four protons for one ATP) (periplasm) (ATPS4rpp), EC 3.6.3.14
   ADP(3-) [cytosol] + 4 hydron [periplasm] + phosphate [cytosol] ⇌ ATP(4-) [cytosol] + H2O [cytosol] + 3 hydron [cytosol]
   Genes: (DFKJHPJM_00003 and DFKJHPJM_00011 and DFKJHPJM_00009 and DFKJHPJM_00007 and DFKJHPJM_00008 and DFKJHPJM_00010 and DFKJHPJM_00004 and DFKJHPJM_00006 and DFKJHPJM_00005) or (DFKJHPJM_00011 and DFKJHPJM_00009 and DFKJHPJM_00007 and DFKJHPJM_00008 and DFKJHPJM_00010 and DFKJHPJM_00004 and DFKJHPJM_00006 and DFKJHPJM_00005)

8. polyphosphate kinase (PPK2)
   ATP(4-) + diphosphate(3-) → ADP(3-) + triphosphate(4-)  (cytosol)
   Genes: DFKJHPJM_01235

9. polyphosphate kinase (PPK)
   ATP(4-) + phosphate → ADP(3-) + diphosphate(3-)  (cytosol)
   Genes: DFKJHPJM_01235

10. D-Carnitine-CoA Ligase (CRNDCAL2)
   ATP(4-) + coenzyme A(4-) + (S)-carnitine → ADP(3-) + (S)-carnitinyl-CoA(3-) + phosphate  (cytosol)
   Genes: DFKJHPJM_03719

11. Carnitine-CoA Ligase (CRNCAL2)
   ATP(4-) + coenzyme A(4-) + (R)-carnitine → ADP(3-) + (R)-carnitinyl-CoA(3-) + phosphate  (cytosol)
   Genes: DFKJHPJM_03717

12. NADH dehydrogenase (demethylmenaquinone-8 & 0 protons) (NADH9)
   2-demethylmenaquinone-8 + hydron + NADH(2-) → 2-demethylmenaquinol-8 + NAD(1-)  (cytosol)
   Genes: DFKJHPJM_02565 or DFKJHPJM_02667 or DFKJHPJM_03710 or DFKJHPJM_00032

13. Trimethylamine N-oxide reductase (demethylmenaquinol 8) (TMAOR2)
   2-demethylmenaquinol-8 + hydron + trimethylamine N-oxide → 2-demethylmenaquinone-8 + H2O + trimethylammonium  (cytosol)
   Genes: DFKJHPJM_02776 and DFKJHPJM_02775 and DFKJHPJM_02777

14. glycerol-3-phosphate dehydrogenase (demethylmenaquinone-8) (G3PD7), EC 1.1.99.5
   2-demethylmenaquinone-8 + sn-glycerol 3-phosphate(2-) → 2-demethylmenaquinol-8 + glycerone phosphate(2-)  (cytosol)
   Genes: DFKJHPJM_01473 and DFKJHPJM_01474 and DFKJHPJM_01475

15. Dimethyl sulfoxide reductase (Demethylmenaquinol 8) (DMSOR2)
   2-demethylmenaquinol-8 + dimethyl sulfoxide → 2-demethylmenaquinone-8 + dimethyl sulfide + H2O  (cytosol)
   Genes: DFKJHPJM_02776 and DFKJHPJM_02775 and DFKJHPJM_02777

16. NADPH Quinone Reductase (2-Demethylmenaquinone-8) (NADPHQR4)
   2-demethylmenaquinone-8 + hydron + NADPH(4-) → 2-demethylmenaquinol-8 + NADP(3-)  (cytosol)
   Genes: DFKJHPJM_00712

17. Trimethylamine N-oxide reductase (demethylmenaquinol 8) (periplasm) (TMAOR2pp)
   2-demethylmenaquinol-8 [cytosol] + hydron [periplasm] + trimethylamine N-oxide [periplasm] → 2-demethylmenaquinone-8 [cytosol] + H2O [periplasm] + trimethylammonium [periplasm]
   Genes: (DFKJHPJM_02674 and DFKJHPJM_02675) or (DFKJHPJM_01864 and DFKJHPJM_01863)

18. Hydrogenase (Demethylmenaquinone-8: 2 protons) (periplasm) (HYD3pp), EC 1.18.99.1
   2-demethylmenaquinone-8 [cytosol] + dihydrogen [cytosol] + 2 hydron [cytosol] → 2-demethylmenaquinol-8 [cytosol] + 2 hydron [periplasm]
   Genes: (DFKJHPJM_02698 and DFKJHPJM_02697 and DFKJHPJM_02699) or (DFKJHPJM_00746 and DFKJHPJM_00743 and DFKJHPJM_00744 and DFKJHPJM_00745)

19. Dimethyl sulfoxide reductase (Demethylmenaquinol 8) (periplasm) (DMSOR2pp)
   2-demethylmenaquinol-8 [cytosol] + dimethyl sulfoxide [periplasm] → 2-demethylmenaquinone-8 [cytosol] + dimethyl sulfide [periplasm] + H2O [periplasm]
   Genes: DFKJHPJM_01864 and DFKJHPJM_01863

20. NADH dehydrogenase (demethylmenaquinone-8 & 3 protons) (periplasm) (NADH18pp), EC 1.6.5.3
   2-demethylmenaquinone-8 [cytosol] + 4 hydron [cytosol] + NADH(2-) [cytosol] → 2-demethylmenaquinol-8 [cytosol] + 3 hydron [periplasm] + NAD(1-) [cytosol]
   Genes: DFKJHPJM_01439 and DFKJHPJM_01441 and DFKJHPJM_01434 and DFKJHPJM_01436 and DFKJHPJM_01440 and DFKJHPJM_01430 and DFKJHPJM_01442 and DFKJHPJM_01431 and DFKJHPJM_01435 and DFKJHPJM_01437 and DFKJHPJM_01432 and DFKJHPJM_01438 and DFKJHPJM_01433

21. NAD(P) transhydrogenase (periplasm) (THD2pp), EC 1.6.1.1
   2 hydron [periplasm] + NADH(2-) [cytosol] + NADP(3-) [cytosol] → 2 hydron [cytosol] + NAD(1-) [cytosol] + NADPH(4-) [cytosol]
   Genes: DFKJHPJM_02141 and DFKJHPJM_02140

22. NADH dehydrogenase (menaquinone-8 & 0 protons) (NADH10)
   hydron + menaquinone-8 + NADH(2-) → menaquinol-8 + NAD(1-)  (cytosol)
   Genes: DFKJHPJM_02565 or DFKJHPJM_00032 or DFKJHPJM_03710 or DFKJHPJM_02667

23. Dimethyl sulfoxide reductase (Menaquinol 8) (DMSOR1)
   dimethyl sulfoxide + menaquinol-8 → dimethyl sulfide + H2O + menaquinone-8  (cytosol)
   Genes: (DFKJHPJM_02154 and DFKJHPJM_02153 and DFKJHPJM_02155 and DFKJHPJM_02156) or (DFKJHPJM_02776 and DFKJHPJM_02775 and DFKJHPJM_02777)

24. glycerol-3-phosphate dehydrogenase (menaquinone-8) (G3PD6)
   sn-glycerol 3-phosphate(2-) + menaquinone-8 → glycerone phosphate(2-) + menaquinol-8  (cytosol)
   Genes: DFKJHPJM_01473 and DFKJHPJM_01474 and DFKJHPJM_01475

25. Trimethylamine N-oxide reductase (menaquinol 8) (TMAOR1)
   hydron + menaquinol-8 + trimethylamine N-oxide → H2O + menaquinone-8 + trimethylammonium  (cytosol)
   Genes: (DFKJHPJM_02776 and DFKJHPJM_02775 and DFKJHPJM_02777) or (DFKJHPJM_02154 and DFKJHPJM_02153 and DFKJHPJM_02155 and DFKJHPJM_02156)

26. Hydrogenase (menaquinone8: 2 protons) (periplasm) (HYD2pp)
   dihydrogen [cytosol] + 2 hydron [cytosol] + menaquinone-8 [cytosol] → 2 hydron [periplasm] + menaquinol-8 [cytosol]
   Genes: (DFKJHPJM_02698 and DFKJHPJM_02697 and DFKJHPJM_02699) or (DFKJHPJM_00746 and DFKJHPJM_00743 and DFKJHPJM_00744 and DFKJHPJM_00745)

27. Trimethylamine N-oxide reductase (menaquinol 8) (periplasm) (TMAOR1pp)
   hydron [periplasm] + menaquinol-8 [cytosol] + trimethylamine N-oxide [periplasm] → H2O [periplasm] + menaquinone-8 [cytosol] + trimethylammonium [periplasm]
   Genes: (DFKJHPJM_02674 and DFKJHPJM_02675) or (DFKJHPJM_01864 and DFKJHPJM_01863)

28. L-Lactate dehydrogenase (menaquinone) (L_LACD3), EC 1.1.2.3
   (S)-lactate + menaquinone-8 → menaquinol-8 + pyruvate  (cytosol)
   Genes: (DFKJHPJM_03386 and DFKJHPJM_03384 and DFKJHPJM_03385) or DFKJHPJM_00141

29. Dimethyl sulfoxide reductase (Menaquinol 8) (periplasm) (DMSOR1pp)
   dimethyl sulfoxide [periplasm] + menaquinol-8 [cytosol] → dimethyl sulfide [periplasm] + H2O [periplasm] + menaquinone-8 [cytosol]
   Genes: DFKJHPJM_01864 and DFKJHPJM_01863

30. NADPH Quinone Reductase (Menaquinone-8) (NADPHQR3)
   hydron + menaquinone-8 + NADPH(4-) → menaquinol-8 + NADP(3-)  (cytosol)
   Genes: DFKJHPJM_00712

31. cytochrome oxidase bd (menaquinol-8: 2 protons) (periplasm) (CYTBD2pp)
   2 hydron [cytosol] + menaquinol-8 [cytosol] + 0.5 dioxygen [cytosol] → H2O [cytosol] + 2 hydron [periplasm] + menaquinone-8 [cytosol]
   Genes: DFKJHPJM_02693 and DFKJHPJM_02692

32. NADH dehydrogenase (menaquinone-8 & 3 protons) (periplasm) (NADH17pp), EC 1.6.5.3
   4 hydron [cytosol] + menaquinone-8 [cytosol] + NADH(2-) [cytosol] → 3 hydron [periplasm] + menaquinol-8 [cytosol] + NAD(1-) [cytosol]
   Genes: DFKJHPJM_01439 and DFKJHPJM_01441 and DFKJHPJM_01434 and DFKJHPJM_01436 and DFKJHPJM_01440 and DFKJHPJM_01430 and DFKJHPJM_01442 and DFKJHPJM_01431 and DFKJHPJM_01435 and DFKJHPJM_01437 and DFKJHPJM_01432 and DFKJHPJM_01438 and DFKJHPJM_01433

33. quinol monooxygenase (menaquinol 8) (QMO3)
   menaquinol-8 + 2 dioxygen → 2 hydron + menaquinone-8 + 2 superoxide  (cytosol)
   Genes: DFKJHPJM_00711

34. nitrite Reductase (NADH) (NTRIR2x), EC 1.7.1.15, 1.7.1.4
   5 hydron + 3 NADH(2-) + nitrite → 2 H2O + 3 NAD(1-) + ammonium  (cytosol)
   Genes: DFKJHPJM_00380 and DFKJHPJM_00381

35. NAD transhydrogenase (NADTRHD), EC 1.6.1.1, 1.6.1.2, 1.6.1.3
   NAD(1-) + NADPH(4-) → NADH(2-) + NADP(3-)  (cytosol)
   Genes: DFKJHPJM_04245

36. NADH dehydrogenase (ubiquinone-8 ) (NADH5)
   hydron + NADH(2-) + ubiquinone-8 → NAD(1-) + ubiquinol-8  (cytosol)
   Genes: DFKJHPJM_02565 or DFKJHPJM_03710 or DFKJHPJM_00032 or DFKJHPJM_02667

37. NADH dehydrogenase (ubiquinone-8 & 3 protons) (periplasm) (NADH16pp), EC 1.6.5.3
   4 hydron [cytosol] + NADH(2-) [cytosol] + ubiquinone-8 [cytosol] → 3 hydron [periplasm] + NAD(1-) [cytosol] + ubiquinol-8 [cytosol]
   Genes: DFKJHPJM_00875

38. cytochrome oxidase bd (ubiquinol-8: 2 protons) (periplasm) (CYTBDpp)
   2 hydron [cytosol] + 0.5 dioxygen [cytosol] + ubiquinol-8 [cytosol] → H2O [cytosol] + 2 hydron [periplasm] + ubiquinone-8 [cytosol]
   Genes: (DFKJHPJM_02693 and DFKJHPJM_02692) or (DFKJHPJM_02984 and DFKJHPJM_02985 and DFKJHPJM_02983)

39. NADPH Quinone Reductase (Ubiquinone-8) (NADPHQR2)
   hydron + NADPH(4-) + ubiquinone-8 → NADP(3-) + ubiquinol-8  (cytosol)
   Genes: DFKJHPJM_00712

40. hydrogenase (ubiquinone-8: 2 protons) (periplasm) (HYD1pp)
   dihydrogen [cytosol] + 2 hydron [cytosol] + ubiquinone-8 [cytosol] → 2 hydron [periplasm] + ubiquinol-8 [cytosol]
   Genes: (DFKJHPJM_02698 and DFKJHPJM_02697 and DFKJHPJM_02699) or (DFKJHPJM_00746 and DFKJHPJM_00743 and DFKJHPJM_00744 and DFKJHPJM_00745) or (DFKJHPJM_01045 and DFKJHPJM_01044 and DFKJHPJM_01043 and DFKJHPJM_01047 and DFKJHPJM_01046 and DFKJHPJM_01048)

41. cytochrome oxidase bo3 (ubiquinol-8: 4 protons) (periplasm) (CYTBO3_4pp)
   4 hydron [cytosol] + 0.5 dioxygen [cytosol] + ubiquinol-8 [cytosol] → H2O [cytosol] + 4 hydron [periplasm] + ubiquinone-8 [cytosol]
   Genes: DFKJHPJM_03271 and DFKJHPJM_03272 and DFKJHPJM_03274 and DFKJHPJM_03273

42. formate dehydrogenase (quinone-8) (periplasm) (FDH4pp)
   formate [periplasm] + 2 hydron [cytosol] + ubiquinone-8 [cytosol] → CO2 [periplasm] + hydron [periplasm] + ubiquinol-8 [cytosol]
   Genes: (DFKJHPJM_04313 and DFKJHPJM_04311 and DFKJHPJM_04314) or (DFKJHPJM_02238 and DFKJHPJM_02235 and DFKJHPJM_02236)

43. Formate Dehydrogenase (menaquinone-8) (periplasm) (FDH5pp)
   formate [periplasm] + 2 hydron [cytosol] + menaquinone-8 [cytosol] → CO2 [periplasm] + hydron [periplasm] + menaquinol-8 [cytosol]
   Genes: (DFKJHPJM_02238 and DFKJHPJM_02235 and DFKJHPJM_02236) or (DFKJHPJM_04313 and DFKJHPJM_04311 and DFKJHPJM_04314)

44. pyruvate oxidase (POX)
   H2O + pyruvate + ubiquinone-8 → acetate + CO2 + ubiquinol-8  (cytosol)
   Genes: DFKJHPJM_02800

45. Glucose dehydrogenase (ubiquinone-8 as acceptor) (periplasm) (GLCDpp)
   D-glucopyranose [periplasm] + H2O [periplasm] + ubiquinone-8 [cytosol] → D-gluconate [periplasm] + hydron [periplasm] + ubiquinol-8 [cytosol]
   Genes: DFKJHPJM_03636 or DFKJHPJM_02878

46. L-Lactate dehydrogenase (ubiquinone) (L_LACD2), EC 1.1.2.3
   (S)-lactate + ubiquinone-8 → pyruvate + ubiquinol-8  (cytosol)
   Genes: (DFKJHPJM_03384 and DFKJHPJM_03386 and DFKJHPJM_03385) or DFKJHPJM_00141

47. D-lactate dehydrogenase (LDH_D2)
   (R)-lactate + ubiquinone-8 → pyruvate + ubiquinol-8  (cytosol)
   Genes: DFKJHPJM_01585

48. quinol monooxygenase (Ubiquinol-8) (QMO2)
   2 dioxygen + ubiquinol-8 → 2 hydron + 2 superoxide + ubiquinone-8  (cytosol)
   Genes: DFKJHPJM_00711

49. succinate dehydrogenase (irreversible) (SUCDi)
   ubiquinone-8 + succinate(2-) → fumarate(2-) + ubiquinol-8  (cytosol)
   Genes: DFKJHPJM_02996 and DFKJHPJM_02995 and DFKJHPJM_02994 and DFKJHPJM_02993

Genes: DFKJHPJM_01473, DFKJHPJM_01474, DFKJHPJM_01475, DFKJHPJM_00320, DFKJHPJM_02800, DFKJHPJM_02565, DFKJHPJM_02667, DFKJHPJM_03710, DFKJHPJM_00032, DFKJHPJM_02154, DFKJHPJM_02153, DFKJHPJM_02155, DFKJHPJM_02156, DFKJHPJM_02776, DFKJHPJM_02775, DFKJHPJM_02777, DFKJHPJM_03718, DFKJHPJM_03720, DFKJHPJM_04245, DFKJHPJM_00380, DFKJHPJM_00381, DFKJHPJM_02141, DFKJHPJM_02140, DFKJHPJM_02674, DFKJHPJM_02675, DFKJHPJM_01864, DFKJHPJM_01863, DFKJHPJM_00003, DFKJHPJM_00011, DFKJHPJM_00009, DFKJHPJM_00007, DFKJHPJM_00008, DFKJHPJM_00010, DFKJHPJM_00004, DFKJHPJM_00006, DFKJHPJM_00005, DFKJHPJM_03636, DFKJHPJM_02878, DFKJHPJM_02698, DFKJHPJM_02697, DFKJHPJM_02699, DFKJHPJM_00746, DFKJHPJM_00743, DFKJHPJM_00744, DFKJHPJM_00745, DFKJHPJM_02693, DFKJHPJM_02692, DFKJHPJM_02984, DFKJHPJM_02985, DFKJHPJM_02983, DFKJHPJM_03386, DFKJHPJM_03384, DFKJHPJM_03385, DFKJHPJM_00141, DFKJHPJM_00712, DFKJHPJM_01235, DFKJHPJM_01585, DFKJHPJM_00711, DFKJHPJM_01045, DFKJHPJM_01044, DFKJHPJM_01043, DFKJHPJM_01047, DFKJHPJM_01046, DFKJHPJM_01048, DFKJHPJM_03271, DFKJHPJM_03272, DFKJHPJM_03274, DFKJHPJM_03273, DFKJHPJM_02996, DFKJHPJM_02995, DFKJHPJM_02994, DFKJHPJM_02993, DFKJHPJM_00875, DFKJHPJM_01439, DFKJHPJM_01441, DFKJHPJM_01434, DFKJHPJM_01436, DFKJHPJM_01440, DFKJHPJM_01430, DFKJHPJM_01442, DFKJHPJM_01431, DFKJHPJM_01435, DFKJHPJM_01437, DFKJHPJM_01432, DFKJHPJM_01438, DFKJHPJM_01433, DFKJHPJM_03719, DFKJHPJM_03717, DFKJHPJM_04313, DFKJHPJM_04311, DFKJHPJM_04314, DFKJHPJM_02238, DFKJHPJM_02235, DFKJHPJM_02236